Transport, endoplasmic reticular in Homo sapiens (part 1 of 2)
Subsystem of simpleRev_recon3 (sysbiolux/ISB705MetabolicNetworkModeling), a genome-scale metabolic model of Homo sapiens. It holds 211 reactions and 16 genes.

- 11-Deoxycortisol [endoplasmic reticulum] → 11-Deoxycortisol [cytosol]. 11-Deoxycortisol Intracellular Transport, no gene assigned. unknown mechanism NJ
- 11-Deoxycorticosterone [endoplasmic reticulum] → 11-Deoxycorticosterone [cytosol]. 11-Deoxycorticosterone Intracellular Transport, no gene assigned. unknown mechanism NJ
- 5Alpha-Dihydrotestosterone Glucuronide [endoplasmic reticulum] → 5Alpha-Dihydrotestosterone Glucuronide [cytosol]. Glucuronidated Compound Transport, no gene assigned. unknown mechanism, however glucuronidated metabolites need to get out of the cell NJ
- 17Beta-Hydroxy-5Alpha-Androstan-3-One [endoplasmic reticulum] ⇌ 17Beta-Hydroxy-5Alpha-Androstan-3-One [cytosol]. 5 Alpha Dihydrotesterone Intracellular Transport, no gene assigned. PMID 12770731. specific mechanism not known, proton dependence for trans-mit transport has been suggested, however directionality and stoichiometry has not yet been elucidated. see PMID: 12770731 and others NJ
- 6-Beta-Hydroxy Testosterone [endoplasmic reticulum] → 6-Beta-Hydroxy Testosterone [cytosol]. Hydroxylated Testosterone Transport, no gene assigned. unknown mechanism, inactivated testosterone transport to get out of cell NJ
- Cholesta-5,7-Dien-3Beta-Ol [endoplasmic reticulum] ⇌ Cholesta-5,7-Dien-3Beta-Ol [cytosol]. Cholesterol Precursor Intracellular Transport, no gene assigned. PMID 12770731. specific mechanism not known, proton dependence for trans-mit transport has been suggested, however directionality and stoichiometry has not yet been elucidated. see PMID: 12770731 and others NJ
- Acetaldehyde [endoplasmic reticulum] → Acetaldehyde [cytosol]. Acetaldehyde Reversible Transport, Endoplasmatic Reticulum, no gene assigned. PMID 9028626.
- Acetyl Coenzyme A [cytosol] ⇌ Acetyl Coenzyme A [endoplasmic reticulum]. Acetyl Coenzyme A Transport, encoded by SLC33A1. PMID 12739170. transport between cytosol and Golgi/ER presumed presumed facilitated transport, but unknown co-substrates, see PMID: 12739170, Hirabayashi et al NJ changed name from ACCOArt to ACCOAtr for consistency - NCD
- 3Alpha-Hydroxy-5Beta-Androstan-17-One 3-Glucosiduronic Acid [endoplasmic reticulum] → 3Alpha-Hydroxy-5Beta-Androstan-17-One 3-Glucosiduronic Acid [cytosol]. Glucuronidated Compound Transport, no gene assigned. unknown mechanism, however glucuronidated metabolites need to get out of the cell NJ
- S-Adenosyl-L-Homocysteine [cytosol] ⇌ S-Adenosyl-L-Homocysteine [endoplasmic reticulum]. S-Adenosyl-L-Homocysteine Intracellular Diffusion, no gene assigned.
- S-Adenosyl-L-Methionine [cytosol] ⇌ S-Adenosyl-L-Methionine [endoplasmic reticulum]. S-Adenosyl-L-Methionine Intracellular Diffusion, no gene assigned.
- Androsterone 3-Glucosiduronic Acid [endoplasmic reticulum] → Androsterone 3-Glucosiduronic Acid [cytosol]. Glucuronidated Compound Transport, Endoplasmatic Reticulum, no gene assigned.
- Androsterone [endoplasmic reticulum] ⇌ Androsterone [cytosol]. Androsterone Intracellular Transport, no gene assigned. PMID 12770731. specific mechanism not known, proton dependence for trans-mit transport has been suggested, however directionality and stoichiometry has not yet been elucidated. see PMID: 12770731 and others NJ
- Arachidonate [cytosol] ⇌ Arachidonate [endoplasmic reticulum]. Intracellular Transport, no gene assigned. unknown mechanism, presumed diffusion NJ
- Arachidonate [cytosol] + L-Carnitine [endoplasmic reticulum] ⇌ L-Carnitine [cytosol] + Arachidonate [endoplasmic reticulum]. Utilized Transport, no gene assigned. PMID 17466261.
- L-Carnitine [cytosol] ⇌ L-Carnitine [endoplasmic reticulum]. Active Transport, no gene assigned. PMID 10460205, 1296165, 16288981, 17466261, 2199597, 6219439, 6361812, 8353366.
- L-Carnitine [cytosol] + O-Acetylcarnitine [endoplasmic reticulum] ⇌ O-Acetylcarnitine [cytosol] + L-Carnitine [endoplasmic reticulum]. Mitochondrial Carrier (Mc) Tcdb:2.A.29.8.3, encoded by SLC25A20. PMID 14598172, 1735445, 18406340, 1988962, 2351134, 2355017, 6361812, 7892212, 8132483.
- L-Carnitine [cytosol] + L-Palmitoylcarnitine [endoplasmic reticulum] ⇌ L-Palmitoylcarnitine [cytosol] + L-Carnitine [endoplasmic reticulum]. Facilitated Diffusion, no gene assigned. PMID 14598172, 1735445, 18406340, 1988962, 2351134, 2355017, 6361812, 7892212, 8132483.
- L-Carnitine [endoplasmic reticulum] + Hexadecanoate (N-C16:0) [cytosol] ⇌ L-Carnitine [cytosol] + Hexadecanoate (N-C16:0) [endoplasmic reticulum]. Utilized Transport, no gene assigned. PMID 17466261.
- L-Carnitine [cytosol] + Palmitoleoyl-Carnitine [endoplasmic reticulum] → Palmitoleoyl-Carnitine [cytosol] + L-Carnitine [endoplasmic reticulum]. Facilitated Diffusion, no gene assigned. PMID 14598172, 1735445, 18406340, 1988962, 2351134, 2355017, 6361812, 7892212, 8132483.
- L-Carnitine [endoplasmic reticulum] + Octadecenoate (N-C18:1) [cytosol] ⇌ L-Carnitine [cytosol] + Octadecenoate (N-C18:1) [endoplasmic reticulum]. Utilized Transport, no gene assigned. PMID 17466261.
- L-Carnitine [cytosol] + Linoleyl Carnitine [endoplasmic reticulum] → L-Carnitine [endoplasmic reticulum] + Linoleyl Carnitine [cytosol]. Facilitated Diffusion, no gene assigned. PMID 14598172, 1735445, 18406340, 1988962, 2351134, 2355017, 6361812, 7892212, 8132483.
- L-Carnitine [endoplasmic reticulum] + Stearidonic Acid C18:4, N-3 [cytosol] ⇌ L-Carnitine [cytosol] + Stearidonic Acid C18:4, N-3 [endoplasmic reticulum]. Utilized Transport, no gene assigned. PMID 17466261.
- L-Carnitine [endoplasmic reticulum] + Linoleate [cytosol] ⇌ L-Carnitine [cytosol] + Linoleate [endoplasmic reticulum]. Utilized Transport, no gene assigned. PMID 17466261.
- L-Carnitine [cytosol] + Gamma-Linolenate [endoplasmic reticulum] → L-Carnitine [endoplasmic reticulum] + Gamma-Linolenate [cytosol]. Utilized Transport, no gene assigned. PMID 17466261.
- L-Carnitine [endoplasmic reticulum] + Hexadecenoate (N-C16:1) [cytosol] ⇌ L-Carnitine [cytosol] + Hexadecenoate (N-C16:1) [endoplasmic reticulum]. Utilized Transport, no gene assigned. PMID 17466261.
- L-Carnitine [cytosol] + Alpha-Linolenate [endoplasmic reticulum] → L-Carnitine [endoplasmic reticulum] + Alpha-Linolenate [cytosol]. Utilized Transport, no gene assigned. PMID 17466261.
- L-Carnitine + Stearoyl Coenzyme A (N-C18:0 Coenzyme A) → CoA + O-Octadecanoyl-R-Carnitine in the endoplasmic reticulum. Carnitine O-Acetyltransferase (EC 2.3.1.7), encoded by CRAT.
- L-Carnitine [cytosol] + O-Octadecanoyl-R-Carnitine [endoplasmic reticulum] → O-Octadecanoyl-R-Carnitine [cytosol] + L-Carnitine [endoplasmic reticulum]. HMR 2817, encoded by SLC22A5.
- L-Carnitine [cytosol] + L-Oleoylcarnitine [endoplasmic reticulum] ⇌ L-Oleoylcarnitine [cytosol] + L-Carnitine [endoplasmic reticulum]. HMR 2821, encoded by SLC22A5.
- CoA + L-Oleoylcarnitine ⇌ L-Carnitine + Octadecenoyl Coenzyme A (N-C18:1 Coenzyme A) in the endoplasmic reticulum. Carnitine O-Acetyltransferase (EC 2.3.1.7), encoded by CRAT. PMID 1735445, 1988962, 2355017, 6361812, 7892212.
- L-Carnitine [cytosol] + Docosanoylcarnitine [endoplasmic reticulum] ⇌ L-Carnitine [endoplasmic reticulum] + Docosanoylcarnitine [cytosol]. HMR 2851, encoded by SLC22A5.
- CoA + Docosanoylcarnitine ⇌ L-Carnitine + Docosanoyl Coenzyme A in the endoplasmic reticulum. Carnitine O-Acetyltransferase (EC 2.3.1.7), encoded by CRAT.
- L-Carnitine + Alpha-Linolenoyl Coenzyme A → CoA + Octadecatrienoylcarnitine in the endoplasmic reticulum. Carnitine O-Acetyltransferase (EC 2.3.1.7), encoded by CRAT.
- L-Carnitine [cytosol] + Octadecatrienoylcarnitine [endoplasmic reticulum] → L-Carnitine [endoplasmic reticulum] + Octadecatrienoylcarnitine [cytosol]. HMR 2857, encoded by SLC22A5.
- L-Carnitine [endoplasmic reticulum] + 6Z,9Z,12Z,15Z-Octadecatetraenoylcarnitine [cytosol] ⇌ L-Carnitine [cytosol] + 6Z,9Z,12Z,15Z-Octadecatetraenoylcarnitine [endoplasmic reticulum]. HMR 2861, encoded by SLC22A5.
- L-Carnitine [cytosol] + Dihomo-Gamma-Linolenate [endoplasmic reticulum] → L-Carnitine [endoplasmic reticulum] + Dihomo-Gamma-Linolenate [cytosol]. Utilized Transport, no gene assigned. PMID 17466261.
- L-Carnitine + Stearidonoyl Coenzyme A ⇌ CoA + 6Z,9Z,12Z,15Z-Octadecatetraenoylcarnitine in the endoplasmic reticulum. Carnitine O-Acetyltransferase (EC 2.3.1.7), encoded by CRAT.
- L-Carnitine [endoplasmic reticulum] + 5Z,8Z,11Z,14Z,17Z-Eicosapentaenoylcarnitine [cytosol] ⇌ L-Carnitine [cytosol] + 5Z,8Z,11Z,14Z,17Z-Eicosapentaenoylcarnitine [endoplasmic reticulum]. HMR 2865, encoded by SLC22A5.
- L-Carnitine [cytosol] + Gamma-Linolenoylcarnitine [endoplasmic reticulum] ⇌ L-Carnitine [endoplasmic reticulum] + Gamma-Linolenoylcarnitine [cytosol]. HMR 2884, encoded by SLC22A5.
- L-Carnitine + Eicosa-5,8,11,14,17-All-Cis-Pentaenoyl Coenzyme A ⇌ CoA + 5Z,8Z,11Z,14Z,17Z-Eicosapentaenoylcarnitine in the endoplasmic reticulum. Carnitine O-Acetyltransferase (EC 2.3.1.7), encoded by CRAT.
- CoA + Gamma-Linolenoylcarnitine ⇌ L-Carnitine + Gamma-Linolenoyl Coenzyme A in the endoplasmic reticulum. Carnitine O-Acetyltransferase (EC 2.3.1.7), encoded by CRAT.
- L-Carnitine [cytosol] + 8Z,11Z,14Z-Eicosatrienoylcarnitine [endoplasmic reticulum] ⇌ L-Carnitine [endoplasmic reticulum] + 8Z,11Z,14Z-Eicosatrienoylcarnitine [cytosol]. HMR 2888, encoded by SLC22A5.
- CoA + 8Z,11Z,14Z-Eicosatrienoylcarnitine ⇌ L-Carnitine + Dihomo-Gamma-Linolenyl Coenzyme A in the endoplasmic reticulum. Carnitine O-Acetyltransferase (EC 2.3.1.7), encoded by CRAT.
- Dihomo-Gamma-Linolenyl Coenzyme A [cytosol] ⇌ Dihomo-Gamma-Linolenyl Coenzyme A [endoplasmic reticulum]. Utilized Transport, no gene assigned. PMID 10049700, 10574970, 11389679, 11557028, 11564694, 12824232, 12930836, 14574404, 16288981, 911815.
- Gamma-Linolenoyl Coenzyme A [cytosol] ⇌ Gamma-Linolenoyl Coenzyme A [endoplasmic reticulum]. Utilized Transport, no gene assigned. PMID 10049700, 10574970, 11389679, 11557028, 11564694, 12824232, 12930836, 14574404, 16288981, 911815.
- 2 Octadecenoate (N-C18:1) [cytosol] ⇌ 2 Octadecenoate (N-C18:1) [endoplasmic reticulum]. Transport of Octadecenoyl Coeznyme A into the Enterocytes, encoded by FABP1. PMID 9555061, 9054409, 9082452, 20522896, 19280719. crystal structure of LFAB revealed 2 binding sites (in contrast to IFAB which has 1:1 stoichiometry) for oleate (PMID: 9054409). LFAB is expressed in liver, kidney, intestine, pancreas, stomach and lung (PMCID: PMC2670638). Once the long chain fatty acids enter the enterocytes, bind to the FABP reversibly, for transport into the E.R. to reconstitute triacylglycerols (PMID: 20522896, PMID: 19280719).
- Hexadecanoate (N-C16:0) [endoplasmic reticulum] → Hexadecanoate (N-C16:0) [cytosol]. Palmitate Er Export, no gene assigned.
- ATP [cytosol] + ADP [endoplasmic reticulum] → ADP [cytosol] + ATP [endoplasmic reticulum]. ADP/ATP Transporter, Endoplasmic Reticulum, no gene assigned.
- ATP [cytosol] + AMP [endoplasmic reticulum] → AMP [cytosol] + ATP [endoplasmic reticulum]. AMP/ATP Transporter, Endoplasmic Reticulum, no gene assigned.
- Bis(Beta-Glucosyluronate)Bilirubin [cytosol] ⇌ Bis(Beta-Glucosyluronate)Bilirubin [endoplasmic reticulum]. Glucuronidated Compound Transport, no gene assigned. unknown mechanism, however glucuronidated metabolites need to get out of the cell NJ
- Mono(Glucosyluronic Acid)Bilirubin [cytosol] ⇌ Mono(Glucosyluronic Acid)Bilirubin [endoplasmic reticulum]. Glucuronidated Compound Transport, no gene assigned. unknown mechanism, however glucuronidated metabolites need to get out of the cell NJ
- Bilirubin [cytosol] ⇌ Bilirubin [endoplasmic reticulum]. Lipid, Flip-Flop Intracellular Transport, no gene assigned. PMID 12840657. cholesterol precursor, transport by "diffusion" -> actually beleived to be flip-flop mechanism (PMID: 12840657). NJ
- Sodium [cytosol] + Bilirubin [cytosol] ⇌ Bilirubin [endoplasmic reticulum] + Sodium [endoplasmic reticulum]. Resistance-Nodulation-Cell Division (Rnd) Tcdb:2.A.65.1.1, encoded by CP. PMID 11023036, 1554704, 18021224, 4553030, 8725559.
- Benzoate [endoplasmic reticulum] → Benzoate [cytosol]. Benzene Transporter, Endoplasmic Reticulum, no gene assigned.
- Orthophosphate [cytosol] + Diphosphate [cytosol] + Carbamoyl Phosphate [cytosol] → Carbamoyl Phosphate [endoplasmic reticulum] + Orthophosphate [endoplasmic reticulum] + Diphosphate [endoplasmic reticulum]. Carbamoyl Phosphate Transport, Endoplasmic Reticulum, no gene assigned. PMID 12192101, 8384451.
- N-Acylsphingosine [cytosol] → N-Acylsphingosine [endoplasmic reticulum]. Ceramide Transport Protein, encoded by CERT1. PMID 12803919, 14685229, 15596449, 15907394. non-vesicular intracellular transport of ceramide
- D-Glucosyl-N-Acylsphingosine [cytosol] ⇌ D-Glucosyl-N-Acylsphingosine [endoplasmic reticulum]. Ceramide Transport Protein, encoded by CERT1. PMID 12803919, 14685229, 15596449, 15907394. non-vesicular intracellular transport of glucocerebroside
- Choline [endoplasmic reticulum] → Choline [cytosol]. Choline Intracellular Transport, no gene assigned. unknown mechanism NJ
- CO2 [endoplasmic reticulum] → CO2 [cytosol]. CO2 Endoplasmic Reticular Transport via Diffusion, no gene assigned.
- CoA [cytosol] ⇌ CoA [endoplasmic reticulum]. Transport of Coenzyme A, Endoplasmatic Reticulum, no gene assigned.
- Cortisol [cytosol] ⇌ Cortisol [endoplasmic reticulum]. Cortisol Intracellular Transport, no gene assigned. unknown mechanism NJ
- Diglyceride [endoplasmic reticulum] → Diglyceride [cytosol]. Transport of Diacylglycerol, Endoplasmatic Reticulum, no gene assigned.
- 3Beta-Hydroxyandrost-5-En-17-One [endoplasmic reticulum] ⇌ 3Beta-Hydroxyandrost-5-En-17-One [cytosol]. Dehydroepiandrosterone Transport, no gene assigned. PMID 11535246, 1588921.
- Hydroxylated Ebastine [endoplasmic reticulum] → Hydroxylated Ebastine [cytosol]. Transport of Hydroxylated Ebastine, no gene assigned. unknown mechanism, related cyp P450 metabolism reactions NJ
- Ebastine [cytosol] → Ebastine [endoplasmic reticulum]. Transport of Ebastine, no gene assigned. unknown mechanism, related cyp P450 metabolism reactions NJ
- 17Beta-Estradiol 3-Glucosiduronic Acid [endoplasmic reticulum] → 17Beta-Estradiol 3-Glucosiduronic Acid [cytosol]. Glucuronidated Compound Transport, no gene assigned. unknown mechanism, however glucuronidated metabolites need to get out of the cell NJ
- Estradiol [endoplasmic reticulum] ⇌ Estradiol [cytosol]. Transport of Estradiol, Endoplasmatic Reticulum, no gene assigned. PMID 12770731. specific mechanism not known, proton dependence for trans-mit transport has been suggested, however directionality and stoichiometry has not yet been elucidated. see PMID: 12770731 and others NJ
- 16-Glucuronide-Estriol [endoplasmic reticulum] → 16-Glucuronide-Estriol [cytosol]. Glucuronidated Compound Transport, no gene assigned. unknown mechanism, however glucuronidated metabolites need to get out of the cell NJ
- Estriol [endoplasmic reticulum] ⇌ Estriol [cytosol]. Transport of Estriol, Endoplasmatic Reticulum, no gene assigned. PMID 12770731. specific mechanism not known, proton dependence for trans-mit transport has been suggested, however directionality and stoichiometry has not yet been elucidated. see PMID: 12770731 and others NJ
- Estrone 3-Glucosiduronic Acid [endoplasmic reticulum] → Estrone 3-Glucosiduronic Acid [cytosol]. Glucuronidated Compound Transport, no gene assigned. unknown mechanism, however glucuronidated metabolites need to get out of the cell NJ
- Estrone [endoplasmic reticulum] ⇌ Estrone [cytosol]. Transport of Estrone, Endoplasmatic Reticulum, no gene assigned. PMID 12770731. specific mechanism not known, proton dependence for trans-mit transport has been suggested, however directionality and stoichiometry has not yet been elucidated. see PMID: 12770731 and others NJ
- FADH2 [cytosol] → FADH2 [endoplasmic reticulum]. Transport of FADH2, Endoplasmic Reticulum, no gene assigned. diffusion - but unidirectional uptake into ER (to avoid loops w/ NAD/NADP) NJ
- FAD [endoplasmic reticulum] → FAD [cytosol]. Transport of FAD, Endoplasmic Reticulum, no gene assigned. diffusion - but unidirectional output from ER (to avoid loops w/ NAD/NADP) NJ
- Formate [endoplasmic reticulum] → Formate [cytosol]. Transport of Formate, Endoplasmatic Reticulum, no gene assigned.
- D-Glucose 6-Phosphate [cytosol] ⇌ D-Glucose 6-Phosphate [endoplasmic reticulum]. Glucose 6-Phosphate Endoplasmic Reticular Transport via Diffusion, encoded by SLC37A4. PMID 11032333, 11140953, 11879177, 9428641.
- Glucosaminyl-Acylphosphatidylinositol [cytosol] → Glucosaminyl-Acylphosphatidylinositol [endoplasmic reticulum]. Glucosaminyl-Acylphosphatidylinositol Flippase, Endoplasmatic Reticulum, no gene assigned. PMID 14517336.
- D-Glucurono-6,3-Lactone [endoplasmic reticulum] → D-Glucurono-6,3-Lactone [cytosol]. D-Glucurono-6, 3-Lactone Transport, Endoplasmic Reticulum, no gene assigned. PMID 3779687.
- D-Glucose [cytosol] ⇌ D-Glucose [endoplasmic reticulum]. Glucose Transport, Endoplasmic Reticulum, no gene assigned. PMID 11879177.
- D-Glucuronate [cytosol] → D-Glucuronate [endoplasmic reticulum]. Glucuronate Endoplasmic Reticular Transport, no gene assigned.
- L-Glutamate [endoplasmic reticulum] → L-Glutamate [cytosol]. Intracellular Transport, no gene assigned. unknown mechanism, needed to transport glu-L out of ER in conversion of leuktrC4-> leuktrD4 NJ
- Reduced Glutathione [cytosol] → Reduced Glutathione [endoplasmic reticulum]. Glutathione Transport via Diffusion, no gene assigned. unknown mechanism - NJ
- L-Gulono-1,4-Lactone [cytosol] → L-Gulono-1,4-Lactone [endoplasmic reticulum]. Gulonolactone Endoplasmic Reticular Transport, no gene assigned. PMID 11458272.
- L-Gulonate [endoplasmic reticulum] → L-Gulonate [cytosol]. L-Gulonate Endoplasmic Reticular Export, no gene assigned.
- H2O [cytosol] ⇌ H2O [endoplasmic reticulum]. H2O Endoplasmic Reticulum Transport, no gene assigned.
- 4-Hydroxyestradiol [endoplasmic reticulum] → 4-Hydroxyestradiol [cytosol]. Hydroxylated Estrogen Derivative Transport, no gene assigned. unknown mechanism, hydroxylated (inactivated) estrogen derivative needs to be transported out of the cell NJ
- H+ [cytosol] ⇌ H+ [endoplasmic reticulum]. H Transporter, Endoplasmic Reticulum, no gene assigned.
- Leukotriene A4 [cytosol] → Leukotriene A4 [endoplasmic reticulum]. Transport of Leukotriene Intracellular, no gene assigned. unknown mechanism, presumed diffusion NJ
- Leukotriene B4 [cytosol] ⇌ Leukotriene B4 [endoplasmic reticulum]. Transport of Leukotriene B4, Endoplasmatic Reticulum, no gene assigned. unknown mechanism, presumed diffusion NJ
- Leukotriene D4 [endoplasmic reticulum] → Leukotriene D4 [cytosol]. Transport of Leukotriene D4, Endoplasmatic Reticulum, no gene assigned. unknown mechanism, presumed diffusion NJ
- NADH [cytosol] → NADH [endoplasmic reticulum]. NADH Transporter, Endoplasmic Reticulum, no gene assigned. diffusion - but unidirectional uptake into ER (to avoid loops w/ NAD/NADP) NJ
- NADPH [cytosol] → NADPH [endoplasmic reticulum]. Transport of NADPH, Endoplasmic Reticulum, no gene assigned. diffusion - but unidirectional uptake into ER (to avoid loops w/ NAD/NADP) NJ
- NADP+ [endoplasmic reticulum] → NADP+ [cytosol]. Transport of NADP, Endoplasmic Reticulum, no gene assigned. diffusion - but unidirectional output from ER (to avoid loops w/ NAD/NADP) NJ
- NAD+ [endoplasmic reticulum] → NAD+ [cytosol]. Transport of NAD, Endoplasmic Reticulum, no gene assigned. diffusion - but unidirectional output from ER (to avoid loops w/ NAD/NADP) NJ
- Oxygen [cytosol] ⇌ Oxygen [endoplasmic reticulum]. Transport of Oxygen, Endoplasmic Reticulum, no gene assigned.
- Phosphatidate [cytosol] ⇌ Phosphatidate [endoplasmic reticulum]. Phosphatidate Scramblase, no gene assigned. PMID 10856717.
- Phosphatidylcholine [cytosol] ⇌ Phosphatidylcholine [endoplasmic reticulum]. Phosphatidylcholine Scramblase, no gene assigned. PMID 10856717.
- Phosphatidylethanolamine [cytosol] ⇌ Phosphatidylethanolamine [endoplasmic reticulum]. Phosphatidylethanolamine Scramblase, no gene assigned. PMID 10856717, 15311932.
- 2 Phosphatidylethanolamine [cytosol] ⇌ 2 Phosphatidylethanolamine [endoplasmic reticulum]. Transport of Lysophosphatidylethanolamine, encoded by FABP1. PMID 9555061, 9054409, 9082452, 20522896, 19280719. crystal structure of LFAB revealed 2 binding sites (in contrast to IFAB which has 1:1 stoichiometry) for oleate (PMID: 9054409). LFAB is expressed in liver, kidney, intestine, pancreas, stomach and lung (PMCID: PMC2670638). Once the long chain fatty acids enter the enterocytes, bind to the FABP reversibly, for transport into the E.R. to reconstitute triacylglycerols (PMID: 20522896, PMID: 19280719).
- Orthophosphate [endoplasmic reticulum] ⇌ Orthophosphate [cytosol]. Phosphate Transport, Endoplasmic Reticulum, encoded by SLC37A4. PMID 11879177.
- Diphosphate [cytosol] ⇌ Diphosphate [endoplasmic reticulum]. Diphosphate Transporter, Endoplasmic Reticulum, no gene assigned.
- Pregnenolone [cytosol] ⇌ Pregnenolone [endoplasmic reticulum]. Transport of Pregnenolone, Endoplasmatic Reticulum, no gene assigned. unknown mechanism NJ
- Prostaglandin I2 [cytosol] ⇌ Prostaglandin I2 [endoplasmic reticulum]. Prostaglandin I2 Transport, Endoplasmatic Reticulum, no gene assigned. PMID 12827517, 12883891, 9187257.
- 13-Cis-Retinoyl Glucuronide [endoplasmic reticulum] → 13-Cis-Retinoyl Glucuronide [cytosol]. Retinoyl Glucuronide Efflux (13-Cis) from Er, no gene assigned. PMID 14704335, 2324641.
- 13-Cis-Retinoyl Glucuronide [cytosol] → 13-Cis-Retinoyl Glucuronide [extracellular space]. Retinoyl Glucuronide Efflux (13-Cis), no gene assigned. PMID 14704335, 2324641.
- Retinoyl Glucuronide [endoplasmic reticulum] → Retinoyl Glucuronide [cytosol]. Retinoyl Glucuronide Efflux from Er, no gene assigned. PMID 14704335, 2324641.
- All-Trans-Retinoate [cytosol] → All-Trans-Retinoate [endoplasmic reticulum]. Retinoic Acid Transport in Er, no gene assigned. PMID 14704335.
- 13-Cis-Retinoate [cytosol] → 13-Cis-Retinoate [endoplasmic reticulum]. Retinoic Acid Transport in Er (13-Cis), no gene assigned. PMID 14704335.
- (2S,3R)-2-Azaniumyl-3-Hydroxyoctadecyl Phosphate [cytosol] → (2S,3R)-2-Azaniumyl-3-Hydroxyoctadecyl Phosphate [endoplasmic reticulum]. Transport of (2S,3R)-2-Azaniumyl-3-Hydroxyoctadecyl Phosphate, no gene assigned. PMID 15052333, 15585321. unknown mechanism for transport, may be vesicular/caveolar/other ... intracellular transport and extracellular export mechanisms must exist - see for example: PMID: 15585321 NJ
- Sphinganine [endoplasmic reticulum] → Sphinganine [cytosol]. Sphinganine Intracellular Transport, no gene assigned. unknown mechanism - reflects interaction between different stages of endosomes and cytoplasm NJ
- Sphingosine [endoplasmic reticulum] → Sphingosine [cytosol]. Sphingosine Intracellular Transport, no gene assigned. unknown mechanism, however sphingosine manages to get in different compartments of cells. NOT presumed to be flip-flop. NJ
- Sphingosine 1-Phosphate [cytosol] → Sphingosine 1-Phosphate [endoplasmic reticulum]. Sphingosine-1-Phosphate Transport, no gene assigned. PMID 15052333, 15585321, 10751414. unknown mechanism, however sphs1p is known to have intracellular and extracellular activity and signal transduction functions (PMID: 10751414 or PMID: 15585321). NJ
- Testosterone 3-Glucosiduronic Acid [endoplasmic reticulum] → Testosterone 3-Glucosiduronic Acid [cytosol]. Glucuronidated Compound Transport, no gene assigned. unknown mechanism, however glucuronidated metabolites need to get out of the cell NJ
- Testosterone [endoplasmic reticulum] ⇌ Testosterone [cytosol]. Testosterone Intracellular Transport, no gene assigned. PMID 12770731. specific mechanism not known, proton dependence for trans-mit transport has been suggested, however directionality and stoichiometry has not yet been elucidated. see PMID: 12770731 and others NJ
- Thromboxane A2 [cytosol] ⇌ Thromboxane A2 [endoplasmic reticulum]. Thromboxane A2 Intracellular Transport, no gene assigned. unknown mechanism for transport - known to be secreted from cells - unknown mechanism or pathway, TXA2tr -> TXA2te to get to EC space NJ
- 7Alpha,12Alpha-Dihydroxycholest-4-En-3-One [cytosol] ⇌ 7Alpha,12Alpha-Dihydroxycholest-4-En-3-One [endoplasmic reticulum]. Lipid, Flip-Flop Intracellular Transport, no gene assigned. PMID 12840657. cholesterol precursor, transport by "diffusion" -> actually beleived to be flip-flop mechanism (PMID: 12840657). NJ
- (24S)-7Alpha,24-Dihydroxycholesterol [endoplasmic reticulum] → (24S)-7Alpha,24-Dihydroxycholesterol [cytosol]. 24 Trihydroxy Cholesterol Transport, no gene assigned. unknown mechanism NJ